Lactobacillus ruminis CAG:367 (Tjmoutinho/Lactobacillus): Glutathione metabolism
Organism: Ligilactobacillus ruminis CAG:367
3 reactions and 3 genes.
The model file names no subsystems; reactions are grouped by the subsystem or pathway that their identifiers have in BiGG, VMH, KEGG or MetaCyc, so a group may be only a fragment of its pathway.

- H2O + Cys-Gly ⇌ Glycine + L-Cysteine in the cytosol. L-cysteinylglycine dipeptidase (EC 3.4.11.1, 3.4.11.2, 3.4.11.23), encoded by 1263085_._3_._peg_._2093 or 1263085_._3_._peg_._795.
- L-Glutamate + Cys-Gly → H2O + GSH in the cytosol. glutathione gamma-glutamylaminopeptidase (EC 2.3.2.2, 3.4.19.13), no gene assigned.
- 2 GSH + H2S2O3 ⇌ H+ + Sulfite + Oxidized glutathione + H2S in the cytosol. Thiosulfate:thiol sulfurtransferase (EC 2.8.1.3), encoded by 1263085_._3_._peg_._1082.